Glycine, serine, alanine, and threonine metabolism in Lactobacillus paracasei BD II
Subsystem of AGORA2 Lactobacillus paracasei BD II, a genome-scale metabolic model of Lactobacillus paracasei BD II, version 2.01. It holds 17 reactions and 19 genes.
Reactions are grouped by the subsystem they have in other AGORA2 strains.

1. aspartate kinase, irreversible (ASPKi)
   L-aspartate + ATP => 4-Phospho-L-aspartate + ADP  (cytoplasm)
   Genes: 998820.3.2301.peg or 998820.3.95.peg

2. aspartate-semialdehyde dehydrogenase (ASAD), EC 1.2.1.11
   L-Aspartate 4-semialdehyde + Nicotinamide adenine dinucleotide phosphate + hydrogenphosphate <=> 4-Phospho-L-aspartate + proton + Nicotinamide adenine dinucleotide phosphate - reduced  (cytoplasm)
   Genes: 998820.3.97_2.peg

3. choline dehydrogenase (CHOLD), EC 1.1.1.-, 1.1.1.1
   Choline + Nicotinamide adenine dinucleotide => betaine aldehyde + proton + Nicotinamide adenine dinucleotide - reduced  (cytoplasm)
   Genes: WP_012492121.1 or LCBD_RS04090 or WP_012492110.1 or WP_012492231.1 or LCBD_RS11665

4. glycine cleavage complex (GCCb), EC 2.1.2.10
   S-Aminomethyldihydrolipoylprotein + 5,6,7,8-Tetrahydrofolate => Dihydrolipolprotein + 5,10-Methylenetetrahydrofolate + Ammonium  (cytoplasm)
   Genes: (LCBD_RS06795 and unknown gene) or LCBD_RS09560 or WP_012491680.1

5. glycine-cleavage complex (GCCc), EC 1.8.1.4
   Dihydrolipolprotein + Nicotinamide adenine dinucleotide => proton + Lipoylprotein + Nicotinamide adenine dinucleotide - reduced  (cytoplasm)
   Genes: (unknown gene and LCBD_RS06795) or (LCBD_RS06795 and unknown genes

6. Glycine Hydroxymethyltransferase, Reversible (GHMT2r), EC 2.1.2.1
   L-serine + 5,6,7,8-Tetrahydrofolate <=> Glycine + Water + 5,10-Methylenetetrahydrofolate  (cytoplasm)
   Genes: 998820.3.1336.peg

7. glycerate dehydrogenase (GLYD), EC 1.1.1.29
   proton + 3-hydroxypyruvate + Nicotinamide adenine dinucleotide - reduced <=> D-glycerate + Nicotinamide adenine dinucleotide  (cytoplasm)
   Genes: LCBD_RS00915 or LCBD_RS00915 or LCBD_RS00915

8. Glycerate dehydrogenase (NADP) (GLYDy), EC 1.1.1.79, 1.1.1.81
   proton + 3-hydroxypyruvate + Nicotinamide adenine dinucleotide phosphate - reduced <=> D-glycerate + Nicotinamide adenine dinucleotide phosphate  (cytoplasm)
   Genes: LCBD_RS00915 or LCBD_RS00915

9. homoserine dehydrogenase (NADH) (HSDx), EC 1.1.1.3
   L-homoserine + Nicotinamide adenine dinucleotide <=> L-Aspartate 4-semialdehyde + proton + Nicotinamide adenine dinucleotide - reduced  (cytoplasm)
   Genes: 998820.3.2300.peg

10. homoserine dehydrogenase (NADPH) (HSDy), EC 1.1.1.3
   L-homoserine + Nicotinamide adenine dinucleotide phosphate <=> L-Aspartate 4-semialdehyde + proton + Nicotinamide adenine dinucleotide phosphate - reduced  (cytoplasm)
   Genes: 998820.3.2300.peg

11. homoserine kinase (HSK), EC 2.7.1.39
   ATP + L-homoserine => ADP + proton + O-phosphonato-L-homoserine(2-)  (cytoplasm)
   Genes: 998820.3.2298_6.peg

12. Threonine Synthase (THRS), EC 4.2.3.1
   Water + O-phosphonato-L-homoserine(2-) => hydrogenphosphate + L-threonine  (cytoplasm)
   Genes: 998820.3.2299.peg

13. L-Threonine Deaminase (THRD_L), EC 4.3.1.19
   L-threonine => 2-Oxobutanoate + Ammonium  (cytoplasm)
   Genes: 998820.3.2327_2.peg

14. 3-Phospho-D-glycerateNAD+ 2-oxidoreductase (PGCDr), EC 1.1.1.95
   3-Phospho-D-glycerate + Nicotinamide adenine dinucleotide <=> 3-phosphonatooxypyruvate(3-) + proton + Nicotinamide adenine dinucleotide - reduced  (cytoplasm)
   Genes: 998820.3.1664.peg

15. Phosphoserine Transaminase (PSERT), EC 2.6.1.52
   3-phosphonatooxypyruvate(3-) + L-glutamate => 2-Oxoglutarate + O-Phospho-L-serine  (cytoplasm)

16. Phosphoserine Phosphatase (L-Serine) (PSP_L), EC 3.1.3.3
   Water + O-Phospho-L-serine => hydrogenphosphate + L-serine  (cytoplasm)

17. L-Serine hydro-lyase (adding homocysteine) (CYSTS2)
   Hydrogen sulfide + L-serine => L-cysteine + Water  (cytoplasm)
   Genes: LCBD_RS15410

Genes: 998820.3.97_2.peg, 998820.3.2301.peg, 998820.3.95.peg, WP_012492121.1, LCBD_RS04090, WP_012492110.1, WP_012492231.1, LCBD_RS11665, LCBD_RS15410, LCBD_RS06795, LCBD_RS09560, WP_012491680.1, 998820.3.1336.peg, LCBD_RS00915, 998820.3.2300.peg, 998820.3.2298_6.peg, 998820.3.1664.peg, 998820.3.2327_2.peg, 998820.3.2299.peg